AGORA2 Escherichia coli ARS4 2123, a genome-scale metabolic model of Escherichia coli ARS4 2123: subsystems with one or two reactions

Toluene degradation
1. (3S)-3-Hydroxyacyl-CoA:NAD+ oxidoreductase
   (Hydroxymethylphenyl)succinyl-CoA + Nicotinamide adenine dinucleotide ⇌ Benzoylsuccinyl-CoA + proton + Nicotinamide adenine dinucleotide - reduced  (cytosol)
   Genes: ECARS42123_RS10800 or ECARS42123_RS03285
2. 4-Carboxymethyl-4-methylbut-2-en-1,4-olide methylmutase
   4-Methylmuconolactone ⇌ 3-Methylmuconolactone  (cytosol)
   Genes: WP_001298348.1

Carbon fixation pathways in prokaryotes
1. 3-Hydroxypropionyl-CoA hydro-lyase
   3-hydroxypropanoyl-CoA(4-) ⇌ Water + acryloyl-CoA(4-)  (cytosol)
   Genes: (ECARS42123_RS10800 or ECARS42123_RS03285) or (ECARS42123_RS13205 or WP_001069467.1)

Glycine, serine and threonine metabolism
1. 2-Aminobut-2-enoate aminohydrolase (spontaneous)
   2-Aminobut-2-enoate + Water ⇌ 2-Oxobutanoate + Ammonium  (cytosol)
   Genes: ECARS42123_RS12890

Ether lipid metabolism
1. Acyl-CoA:1-O-alk-1-enyl-glycero-3-phosphocholine 2-O-acyltransferase
   Acyl coenzyme A + 1-Alkenylglycerophosphocholine ⇌ Choline plasmalogen + Coenzyme A + proton  (cytosol)
   Genes: WP_001213844.1

Atrazine degradation
1. biuret amidohydrolase
   Biuret + Water ⇌ Allophanate + Ammonium  (cytosol)
   Genes: WP_000114984.1 or ECARS42123_RS06035
2. Biuret amidohydrolase
   Biuret + Water + proton ⇌ Carbon dioxide + Ammonium + Urea  (cytosol)
   Genes: WP_000114984.1 or ECARS42123_RS06035

Transport, extracellular
1. Benzamide diffusion extracellular to periplasm
   Benzamide [extracellular space] ⇌ Benzamide [periplasm]

C5-branched dibasic acid metabolism
1. (3S)-citryl-CoA oxaloacetate-lyase (acetyl-CoA-forming)
   (3S)-Citryl-CoA ⇌ Acetyl-CoA + proton + Oxaloacetate  (cytosol)
   Genes: WP_000478684.1 or ECARS42123_RS16805

Oxidative phosphorylation
1. Cytochrome c peroxidase, EC 1.11.1.5
   2 Ferrocytochrome C + Hydrogen peroxide + 2 proton → 2 Ferricytochrome c + 2 Water  (cytosol)
   Genes: WP_000784834.1
2. Inorganic Diphosphatase, EC 3.6.1.1
   Water + Diphosphate → proton + 2 hydrogenphosphate  (cytosol)
   Genes: ECARS42123_RS01375 or WP_000055070.1

Biosynthesis of siderophore group nonribosomal peptides
1. isochorismatase, EC 3.3.2.1
   Water + Isochorismate → 2,3-Dihydro-2,3-dihydroxybenzoate + Pyruvate  (cytosol)
   Genes: ECARS42123_RS20110 or ECARS42123_RS03365
2. 2,3-dihydro-2,3-dihydroxybenzoate dehydrogenase, EC 1.3.1.28
   2,3-Dihydro-2,3-dihydroxybenzoate + Nicotinamide adenine dinucleotide ⇌ 2,3-Dihydroxybenzoate + proton + Nicotinamide adenine dinucleotide - reduced  (cytosol)
   Genes: ECARS42123_RS20105

Nicotine degradation
1. 2,3-Dimethylmalate pyruvate-lyase
   2,3-Dimethylmalate ⇌ Propionate + Pyruvate  (cytosol)
   Genes: WP_000639996.1

Diterpenoid biosynthesis
1. (Gibberellin-9),2-oxoglutarate:oxygen oxidoreductase (3beta-hydroxylating)
   2-Oxoglutarate + Gibberellin A9 + O2 ⇌ Carbon dioxide + Gibberellin A4 + Succinate  (cytosol)
   Genes: WP_000004069.1
2. (Gibberellin-20),2-oxoglutarate:oxygen oxidoreductase (3beta-hydroxylating)
   2-Oxoglutarate + Gibberellin 20 + O2 → Carbon dioxide + Gibberellin 1 + Succinate  (cytosol)
   Genes: WP_000004069.1

Heparan sulfate degradation
1. B-galactosidase (Lactulose)
   Water + Lactulose → D-Fructose + D-Galactose  (cytosol)
   Genes: 1005563.3.389_12.peg

tRNA Charging
1. glutamyl-tRNA reductase, EC 1.2.1.70
   L-Glutamyl-tRNA(Glu) + proton + Nicotinamide adenine dinucleotide phosphate - reduced → L-Glutamate 1-semialdehyde + Nicotinamide adenine dinucleotide phosphate + tRNA (Glu)  (cytosol)
   Genes: ECARS42123_RS16365 or WP_000173201.1
2. Glutamyl-tRNA synthetase, EC 6.1.1.17
   ATP + L-glutamate + tRNA (Glu) → AMP + L-Glutamyl-tRNA(Glu) + Diphosphate  (cytosol)
   Genes: ECARS42123_RS10280

Inorganic ion metabolism
1. Hg:NADP+ oxidoreductase
   Mercury + Nicotinamide adenine dinucleotide phosphate ⇌ proton + Hg2+ + Nicotinamide adenine dinucleotide phosphate - reduced  (cytosol)
   Genes: ECARS42123_RS12385

Glycosphingolipid metabolism
1. Beta-Galactosidase, EC 3.2.1.23
   gibberellin A1(1-) + Water → GA2 + D-Galactose  (cytosol)
   Genes: ECARS42123_RS21055

Arachidonic acid metabolism
1. Glutathione Peroxidase, EC 1.11.1.9
   5(S)-HPETE(1-) + 2 Reduced glutathione → 5(S)-HETE + Oxidized glutathione + Water  (cytosol)
   Genes: ECARS42123_RS13870 or WP_001154183.1

Bile acid synthesis
1. Propanoyl Coenzyme A C-Acyltransferase cytosolic
   3a,7a-Dihydroxy-5b-24-oxocholestanoyl-CoA + Coenzyme A → chenodeoxycholoyl coenzyme a + Propanoyl-CoA  (cytosol)
   Genes: ECARS42123_RS21065 or WP_001298545.1
2. Alcohol Dehydrogenase Bile Acid Biosynthesis
   Nicotinamide adenine dinucleotide + 5beta-cholestane-3alpha,7alpha,26-triol ⇌ proton + Nicotinamide adenine dinucleotide - reduced + 3alpha,7alpha-dihydroxy-5beta-cholestan-26-al  (cytosol)
   Genes: WP_001058802.1 or ECARS42123_RS16195 or WP_000645206.1 or WP_000700787.1 or WP_000737363.1 or ECARS42123_RS04635 or ECARS42123_RS21115 or ECARS42123_RS03170 or ECARS42123_RS14855 or ECARS42123_RS01200 or WP_001314371.1

Histone phosphorylation
1. [Protein]-L-serine epimerase
   Protein serine ⇌ [Protein]-D-serine  (cytosol)
   Genes: ECARS42123_RS02710 or WP_001312258.1
2. ATP:protein-L-histidine N(pi)-phosphotransferase
   ATP + Protein histidine → ADP + proton + Protein N-pros-phosphohistidine  (cytosol)
   Genes: ECARS42123_RS06750 or WP_000095707.1 or ECARS42123_RS11020

Limonene and pinene degradation
1. cis-2-Methyl-5-isopropylhexa-2,5-dienal dehydrogenase
   cis-2-Methyl-5-isopropylhexa-2,5-dienal + Water + Nicotinamide adenine dinucleotide ⇌ cis-2-Methyl-5-isopropylhexa-2,5-dienoic acid + 2 proton + Nicotinamide adenine dinucleotide - reduced  (cytosol)
   Genes: WP_001289173.1 or ECARS42123_RS05415 or WP_000799946.1
2. trans-2-Methyl-5-isopropylhexa-2,5-dienal dehydrogenase
   Water + Nicotinamide adenine dinucleotide + trans-2-Methyl-5-isopropylhexa-2,5-dienal ⇌ 2 proton + Nicotinamide adenine dinucleotide - reduced + trans-2-Methyl-5-isopropylhexa-2,5-dienoic acid  (cytosol)
   Genes: WP_001289173.1 or WP_000799946.1 or ECARS42123_RS05415

Naphthalene degradation
1. Spore photoproduct lyase (EC 4.1.99.-)
   2-Methylnaphthalene + Fumarate → Naphthyl-2-methyl-succinic acid  (cytosol)
   Genes: WP_001076989.1
2. Acetyl-CoA:acetoacetyl-CoA transferase, alpha subunit (EC 2.8.3.8), EC 2.8.3.-
   Naphthyl-2-methyl-succinic acid + Succinyl-CoA ⇌ Naphthyl-2-methyl-succinyl-CoA + Succinate  (cytosol)
   Genes: (ECARS42123_RS13955 or ECARS42123_RS11370) and (ECARS42123_RS13955 or ECARS42123_RS11375)

D-Arginine and D-ornithine metabolism
1. Ornithine racemase
   Ornithine ⇌ D-ornithinium(1+)  (cytosol)
   Genes: ECARS42123_RS10800 or ECARS42123_RS03285

Cyanoamino acid metabolism
1. (Z)-phenylacetaldehyde-oxime hydro-lyase
   (Z)-Phenylacetaldehyde oxime ⇌ Benzyl cyanide + Water  (cytosol)
   Genes: ECARS42123_RS16480 or ECARS42123_RS02315

CoA catabolism
1. (R)-Pantetheine Amidohydrolase, EC 3.5.1.92
   Water + pantetheine → cysteaminium + (R)-Pantothenate  (cytosol)
   Genes: ECARS42123_RS13720 or WP_000368502.1
2. ATP:Pantothenate 4-Phosphotransferase, EC 2.7.1.33
   N-[(R)-pantothenoyl]-L-cysteinate + ATP ⇌ N-((R)-4-Phosphopantothenoyl)-L-cysteine + ADP + proton  (cytosol)
   Genes: ECARS42123_RS02695

Isoquinoline alkaloid biosynthesis
1. (R)-reticuline:NADP+ oxidoreductase
   1,2-Dehydroreticulinium + Nicotinamide adenine dinucleotide phosphate - reduced ⇌ Nicotinamide adenine dinucleotide phosphate + (R)-Reticuline  (cytosol)
   Genes: ECARS42123_RS05075
2. S-Adenosyl-L-methionine:unsaturated-phospholipid methyltransferase
   S-Adenosyl-L-methionine + Phospholipid olefinic fatty acid ⇌ S-Adenosyl-L-homocysteine + proton + Phospholipid methylene fatty acid  (cytosol)
   Genes: ECARS42123_RS03340

Carbon fixation in photosynthetic organisms
1. Sedoheptulose 1,7-bisphosphate 1-phosphohydrolase
   Water + Sedoheptulose 1,7-bisphosphate → hydrogenphosphate + Sedoheptulose 7-phosphate  (cytosol)
   Genes: ECARS42123_RS12305

Selenoamino acid metabolism
1. Se-Adenosylselenohomocysteine Hydrolase, EC 3.3.1.1
   Water + Se-Adenosylselenohomocysteine → Adenosine + Selenohomocysteine  (cytosol)
   Genes: ECARS42123_RS03365
2. Selenophosphate Synthase, EC 2.7.9.3
   ATP + Water + Selenide → AMP + hydrogenphosphate + Selenophosphate  (cytosol)
   Genes: ECARS42123_RS13625 or (WP_000371928.1 or WP_001347066.1)